Pathway: Degradation of aromatic compounds - Streptomyces mobaraensis
KEGG pathway smob01220
Organism: Streptomyces mobaraensis (Prokaryotes > Bacteria > Actinomycetota > Streptomyces)
Projected from a reference pathway through KEGG orthologs, so not all of it need apply to this organism.
Only part of this genome's gene assignments is listed here.
Class: Pathway map

Reactions:
  2-Hydroxymuconate <=> gamma-Oxalocrotonate (R03966, EC 5.3.2.6). Catalysed by 4-oxalocrotonate tautomerase: J7W19_06305.
  Acetaldehyde => Acetyl-CoA. Acetaldehyde + CoA + NAD+ <=> Acetyl-CoA + NADH + H+ (R00228, EC 1.2.1.10). Catalysed by acetaldehyde dehydrogenase / alcohol dehydrogenase: adhE (J7W19_00575).
  2-Hydroxy-5-methyl-cis,cis-muconate <=> 2-Oxo-5-methyl-cis-muconate (R05389, EC 5.3.2.6). Catalysed by 4-oxalocrotonate tautomerase: J7W19_06305.
  trans-Cinnamate => cis-3-(3-Carboxyethenyl)-3,5-cyclohexadiene-1,2-diol. trans-Cinnamate + Oxygen + NADH + H+ <=> cis-3-(3-Carboxyethenyl)-3,5-cyclohexadiene-1,2-diol + NAD+ (R06783, EC 1.14.12.19). Catalysed by 3-phenylpropionate/trans-cinnamate dioxygenase ferredoxin reductase component: J7W19_08295, J7W19_09985.
  5-Carboxymethyl-2-hydroxymuconate <=> 5-Carboxy-2-oxohept-3-enedioate (R04379, EC 5.3.3.10). Catalysed by 5-carboxymethyl-2-hydroxymuconate isomerase: J7W19_28915.
  3,4-Dihydroxybenzoate => 3-Carboxy-cis,cis-muconate. 3,4-Dihydroxybenzoate + Oxygen <=> 3-Carboxy-cis,cis-muconate (R01631, EC 1.13.11.3). Catalysed by protocatechuate 3,4-dioxygenase, alpha subunit: pcaG (J7W19_25005); protocatechuate 3,4-dioxygenase, beta subunit: pcaH (J7W19_25010).
  2-Carboxy-2,5-dihydro-5-oxofuran-2-acetate => 2-Oxo-2,3-dihydrofuran-5-acetate. 2-Carboxy-2,5-dihydro-5-oxofuran-2-acetate <=> 2-Oxo-2,3-dihydrofuran-5-acetate + CO2 (R03470, EC 4.1.1.44). Catalysed by 4-carboxymuconolactone decarboxylase: J7W19_02655.
  4-Hydroxybenzoate => 3,4-Dihydroxybenzoate. 4-Hydroxybenzoate + Oxygen + NADPH + H+ <=> 3,4-Dihydroxybenzoate + NADP+ + H2O (R01298, EC 1.14.13.2). Catalysed by p-hydroxybenzoate 3-monooxygenase: J7W19_02340, J7W19_07290, J7W19_25015, J7W19_29985.
  Phenol => 4-Hydroxybenzoate. 4-Hydroxybenzoate <=> Phenol + CO2 (R01238, EC 4.1.1.61). Catalysed by flavin prenyltransferase: J7W19_14555.
  4-Hydroxyphenylacetate => 3,4-Dihydroxyphenylacetate. 4-Hydroxyphenylacetate + Oxygen + NADH + H+ <=> 3,4-Dihydroxyphenylacetate + NAD+ + H2O (R02698, EC 1.14.14.9). Catalysed by 4-hydroxyphenylacetate 3-monooxygenase: J7W19_28555.
  2,4-Dichlorophenol => 3,5-Dichlorocatechol. 2,4-Dichlorophenol + Oxygen + NADPH + H+ <=> 3,5-Dichlorocatechol + NADP+ + H2O (R03997, EC 1.14.13.20). Catalysed by 2,4-dichlorophenol 6-monooxygenase: J7W19_03210, J7W19_27645.
  4-Chlorophenol => 4-Chlorocatechol. 4-Chlorophenol + Oxygen + NADPH + H+ <=> 4-Chlorocatechol + NADP+ + H2O (R05441, EC 1.14.13.20). Catalysed by 2,4-dichlorophenol 6-monooxygenase: J7W19_03210, J7W19_27645.
  Phenylpropanoate => cis-3-(Carboxy-ethyl)-3,5-cyclo-hexadiene-1,2-diol. Phenylpropanoate + Oxygen + NADH + H+ <=> cis-3-(Carboxy-ethyl)-3,5-cyclo-hexadiene-1,2-diol + NAD+ (R06782, EC 1.14.12.19). Catalysed by 3-phenylpropionate/trans-cinnamate dioxygenase ferredoxin reductase component: J7W19_08295, J7W19_09985.
  1-Hydroxymethylnaphthalene => 1-Naphthaldehyde. 1-Hydroxymethylnaphthalene + NAD+ <=> 1-Naphthaldehyde + NADH + H+ (R06917, EC 1.1.1.1). Catalysed by S-(hydroxymethyl)glutathione dehydrogenase / alcohol dehydrogenase: J7W19_06370; acetaldehyde dehydrogenase / alcohol dehydrogenase: adhE.
  (2-Naphthyl)methanol => 2-Naphthaldehyde. (2-Naphthyl)methanol + NAD+ <=> 2-Naphthaldehyde + NADH + H+ (R06927, EC 1.1.1.1). Catalysed by S-(hydroxymethyl)glutathione dehydrogenase / alcohol dehydrogenase: J7W19_06370; acetaldehyde dehydrogenase / alcohol dehydrogenase: adhE.
